Generated by homology with MetaCyc database (JunGeng/Microbiota-D3): mupirocin biosynthesis
Organism: Anaerobutyricum hallii DSM 3353
3 reactions and 2 genes.

- Acyl carrier protein + malonyl-CoA → CoA + Malonyl-acyl-carrierprotein- in the system. malonyl CoA-acyl carrier protein transacylase;[acyl-carrier-protein] S-malonyltransferase;[acp] S-malonyltransferase;malonyl-CoA:ACP transacylase;[acyl-carrier protein] S-malonyltransferase;malonyl CoA-acyl carrier protein transacylase, mitochondrial;malonyl-CoA:[acyl-carrier protein] S-malonyltransferase (EC 2.3.1.86, 2.3.1.85, 2.3.1.39), encoded by fabD.
- mupirocin C1 + NADPH + H+ → mupirocin F1 + NADP+ in the system. mupirocin C1 dehydrogenase, encoded by KDJ91_RS12305.
- deoxymupirocin C + NADPH + H+ → deoxymupirocin F + NADP+ in the system. deoxymupirocin C dehydrogenase, encoded by KDJ91_RS12305.